One subsystem of Path2Models BMID000000142039, a genome-scale metabolic model of Renibacterium salmoninarum (strain ATCC 33209 / DSM 20767 / JCM 11484 / NBRC 15589 / NCIMB 2235): 9 reactions and 7 genes.
The model assigns no subsystems; reactions are grouped by the KEGG pathway of their KEGG reaction, so a group may be only a fragment of its pathway. Arrows are two-way because the pipeline did not curate directions.

- CoA + 5-methyl-3-oxo-4-hexenoyl-CoA <-> acetyl-CoA(4-) + 3-methylbut-2-enoyl-CoA in the intracellular. 3-methylcrotonyl-CoA:acetyl-CoA C-acyltransferase (EC 2.3.1.16), encoded by RSal33209_2384 or RSal33209_2690.
- CoA + 7-methyl-3-oxooct-6-enoyl-CoA OK <-> acetyl-CoA(4-) + 5-methylhex-4-enoyl-CoA in the intracellular. 7-methyl-3-oxo-6-octenoyl-CoA:acetyl-CoA C-acyltransferase (EC 2.3.1.-, 2.3.1.16), encoded by RSal33209_2384 or RSal33209_2690.
- H2O + (2E)-5-methylhexa-2,4-dienoyl-CoA <-> 3-hydroxy-5-methylhex-4-enoyl-CoA in the intracellular. 3-hydroxy-5-methylhex-4-enoyl-CoA hydro-lyase (EC 4.2.1.-, 4.2.1.17), encoded by RSal33209_0181 or RSal33209_1848 or RSal33209_1850 or RSal33209_3440.
- H(+) + NADH(2-) + 5-methyl-3-oxo-4-hexenoyl-CoA <-> 3-hydroxy-5-methylhex-4-enoyl-CoA + NAD(+) in the intracellular. 3-hydroxy-5-methylhex-4-enoyl-CoA:NAD+ oxidoreductase (EC 1.1.1.35), encoded by RSal33209_3440.
- H2O + (R)-(+)-citronellal + NAD(+) <-> H(+) + H(+) + NADH(2-) + citronellate in the intracellular. R08087 (EC 1.2.1.-), encoded by RSal33209_3436.
- H2O + (S)-(-)-citronellal + NAD(+) <-> H(+) + H(+) + NADH(2-) + citronellate in the intracellular. R08096 (EC 1.2.1.-), encoded by RSal33209_3436.
- (R)-(+)-citronellol + NAD(+) <-> H(+) + NADH(2-) + (R)-(+)-citronellal in the intracellular. alcohol dehydrogenase [NAD(P)+] (EC 1.1.1.-), encoded by RSal33209_3436.
- H(+) + (R)-(+)-citronellal + NADPH <-> NADP(+) + (R)-(+)-citronellol in the intracellular. R08084 (EC 1.1.1.183), encoded by RSal33209_3436.
- H(+) + NADH(2-) + (S)-(-)-citronellal <-> NAD(+) + (S)-(-)-citronellol in the intracellular. alcohol dehydrogenase [NAD(P)+] (EC 1.1.1.-), encoded by RSal33209_3436.

Genes: RSal33209_2384, RSal33209_2690, RSal33209_3440, RSal33209_0181, RSal33209_1848, RSal33209_1850, RSal33209_3436

Subsystem: Geraniol degradation